# Phospholipid Biosynthesis CL(16:1(9Z)/16:0/14:0/16:0) (SMP0121796, PW123104)

Organism: Pseudomonas aeruginosa
Category: Metabolite Pathway / Metabolic
Propagated by homology from SMP0001486

## Reactions
1. Dihydroxyacetone phosphate + Hydrogen Ion + NADPH => NADP + Glycerol 3-phosphate; catalyst: glycerol-3-phosphate dehydrogenase (aerobic); EC 1.1.1.94
2. Palmitoleyl-CoA + Glycerol 3-phosphate => Coenzyme A + LPA(16:1(9Z)/0:0); catalyst: Glycerol-3-phosphate acyltransferase (plsB)
3. LPA(16:1(9Z)/0:0) + Palmityl-CoA => Coenzyme A + PA(16:1(9Z)/16:0)
4. Cytidine triphosphate + Hydrogen Ion + PA(16:1(9Z)/16:0) => CDP-DG(16:1(9Z)/16:0) + Pyrophosphate
5. L-Serine + CDP-DG(16:1(9Z)/16:0) => Cytidine monophosphate + Hydrogen Ion + PS(16:1(9Z)/16:0)
6. Hydrogen Ion + PS(16:1(9Z)/16:0) => PE(16:1(9Z)/16:0) + Carbon dioxide; catalyst: Phosphatidylserine decarboxylase proenzyme (psd)
7. LPA(16:1(9Z)/0:0) + acyl-[acp] => a holo-[acyl-carrier protein] + PA(16:1(9Z)/16:0); EC 2.3.1.51
8. acyl-[acp] + Glycerol 3-phosphate => a holo-[acyl-carrier protein] + LPA(16:1(9Z)/0:0); catalyst: Glycerol-3-phosphate acyltransferase (plsB); EC 2.3.1.15
9. CDP-DG(14:0/16:0) + Glycerol 3-phosphate => Cytidine monophosphate + PGP(14:0/16:0) + Hydrogen Ion; EC 2.7.8.5
10. PGP(14:0/16:0) + Water => PG(14:0/16:0) + Phosphate; catalyst: phosphatidylglycerophosphatase
11. PG(16:1(9Z)/16:0) + PG(14:0/16:0) => Glycerol + CL(16:1(9Z)/16:0/14:0/16:0); catalyst: cardiolipin synthase (clsA); EC 2.7.8.-
12. PE(16:1(9Z)/16:0) + PG(14:0/16:0) => Ethanolamine + CL(16:1(9Z)/16:0/14:0/16:0)

## Linked pathways
Glycolysis and Pyruvate Dehydrogenase (SMP0000807) via Dihydroxyacetone phosphate

## Proteins
Cardiolipin synthase A (clsA, B7V5T6); acyl-[acp]; Phosphatidylserine decarboxylase proenzyme (psd, A6VD70); Glycerol-3-phosphate acyltransferase (plsB, B7V2U0)

## Metabolites
CDP-DG(14:0/16:0); CDP-DG(16:1(9Z)/16:0); CL(16:1(9Z)/16:0/14:0/16:0); Carbon dioxide; Coenzyme A; Cytidine monophosphate; Cytidine triphosphate; Dihydroxyacetone phosphate; Ethanolamine; Glycerol; Glycerol 3-phosphate; Hydrogen Ion; L-Serine; LPA(16:1(9Z)/0:0); NADP; NADPH; PA(16:1(9Z)/16:0); PE(16:1(9Z)/16:0); PG(14:0/16:0); PG(16:1(9Z)/16:0); PGP(14:0/16:0); PS(16:1(9Z)/16:0); Palmitoleyl-CoA; Palmityl-CoA; Phosphate; Pyrophosphate; Water; a holo-[acyl-carrier protein]

## Description
Phospholipids are membrane components in P. aeruginosa. All phospholipids contain sn-glycerol-3-phosphate esterified with fatty acids at the sn-1 and sn-2 positions. The reaction starts from a glycerone phosphate (dihydroxyacetone phosphate) produced in glycolysis. The glycerone phosphate is transformed into an sn-glycerol 3-phosphate (glycerol 3 phosphate) by NADPH-driven glycerol-3-phosphate dehydrogenase. sn-Glycerol 3-phosphate is transformed to a 1-acyl-sn-glycerol 3-phosphate (lysophosphatidic acid). This can be achieved by an sn-glycerol-3-phosphate acyltransferase that interacts either with a long-chain acyl-CoA or with an acyl-[acp]. The 1-acyl-sn-glycerol 3-phosphate is transformed into a 1,2-diacyl-sn-glycerol 3-phosphate (phosphatidic acid) through a 1-acylglycerol-3-phosphate O-acyltransferase. This compound is then converted into a CPD-diacylglycerol through a CTP phosphatidate cytididyltransferase. CPD-diacylglycerol can be transformed either into an L-1-phosphatidylserine or an L-1-phosphatidylglycerol-phosphate through a phosphatidylserine synthase or a phosphatidylglycerophosphate synthase, respectively. The L-1-phosphatidylserine transforms into L-1-phosphatidylethanolamine through a phosphatidylserine decarboxylase. On the other hand, L-1-phosphatidylglycerol-phosphate gets transformed into an L-1-phosphatidyl-glycerol through a phosphatidylglycerophosphatase. These 2 products combine to produce a cardiolipin and an ethanolamine. The L-1 phosphatidyl-glycerol can also interact with cardiolipin synthase resulting in a glycerol and a cardiolipin.

## References
PMID 17038190, PMID 28767643, PMID 8654980, PMID 10984043, PMID 19047519